ATP-driven transport in an organism or community that the file does not name
Subsystem of NP_bin_45_pep (JianfengLiu1/Biohydrogen_GEMs_iMeta), a genome-scale metabolic model of an organism or community that the file does not name. It holds 10 reactions and 3 genes.
The model file names no subsystems; reactions are grouped by the subsystem or pathway that their identifiers have in BiGG, VMH, KEGG or MetaCyc, so a group may be only a fragment of its pathway.

- L-Arginine [extracellular space] + ATP [cytosol] + H2O [cytosol] → ADP [cytosol] + L-Arginine [cytosol] + H+ [cytosol] + Phosphate [cytosol]. L-arginine transport via ABC system (EC 3.6.3.21), encoded by NP_bin_45_GM000153 or NP_bin_45_GM000154.
- L-Asparagine [extracellular space] + ATP [cytosol] + H2O [cytosol] → ADP [cytosol] + L-Asparagine [cytosol] + H+ [cytosol] + Phosphate [cytosol]. L-asparagine transport via ABC system, encoded by NP_bin_45_GM000153 or NP_bin_45_GM000154.
- ATP [cytosol] + Glycine [extracellular space] + H2O [cytosol] → ADP [cytosol] + Glycine [cytosol] + H+ [cytosol] + Phosphate [cytosol]. Glycine transport via ABC system, encoded by NP_bin_45_GM000153 or NP_bin_45_GM000154.
- ATP [cytosol] + H2O [cytosol] + L-Lysine [extracellular space] → ADP [cytosol] + H+ [cytosol] + L-Lysine [cytosol] + Phosphate [cytosol]. L-lysine transport via ABC system (EC 3.6.3.21), encoded by NP_bin_45_GM000153 or NP_bin_45_GM000154.
- ATP [cytosol] + H2O [cytosol] + Sodium [extracellular space] → ADP [cytosol] + H+ [cytosol] + Sodium [cytosol] + Phosphate [cytosol]. NAabc, encoded by NP_bin_45_GM001670.
- ATP [cytosol] + H2O [cytosol] + L-Phenylalanine [extracellular space] → ADP [cytosol] + H+ [cytosol] + L-Phenylalanine [cytosol] + Phosphate [cytosol]. PHEabc, encoded by NP_bin_45_GM000153 or NP_bin_45_GM000154.
- ATP [cytosol] + H2O [cytosol] + L-Serine [extracellular space] → ADP [cytosol] + H+ [cytosol] + Phosphate [cytosol] + L-Serine [cytosol]. L-serine transport via ABC system, encoded by NP_bin_45_GM000153 or NP_bin_45_GM000154.
- ATP [cytosol] + H2O [cytosol] + L-Threonine [extracellular space] → ADP [cytosol] + H+ [cytosol] + Phosphate [cytosol] + L-Threonine [cytosol]. L-threonine transport via ABC system, encoded by NP_bin_45_GM000153 or NP_bin_45_GM000154.
- ATP [cytosol] + H2O [cytosol] + L-Tryptophan [extracellular space] → ADP [cytosol] + H+ [cytosol] + Phosphate [cytosol] + L-Tryptophan [cytosol]. TRPabc, encoded by NP_bin_45_GM000153 or NP_bin_45_GM000154.
- ATP [cytosol] + H2O [cytosol] + L-Tyrosine [extracellular space] → ADP [cytosol] + H+ [cytosol] + Phosphate [cytosol] + L-Tyrosine [cytosol]. TYRabc, encoded by NP_bin_45_GM000153 or NP_bin_45_GM000154.

Genes: NP_bin_45_GM000153, NP_bin_45_GM000154, NP_bin_45_GM001670